One subsystem of AGORA2 Salmonella enterica subsp enterica serovar Hartford str 2012K 0272, a genome-scale metabolic model of Salmonella enterica subsp enterica serovar Hartford str 2012K 0272, version 2.01: 5 reactions and 6 genes.

1. Dimethylallyltranstransferase, EC 2.5.1.1
   Dimethylallyl diphosphate + Isopentenyl diphosphate -> Geranyl diphosphate + Diphosphate  (cytosol)
   Genes: unknown gene and (L092_RS0111260 or WP_000348074.1) and unknown gene and (WP_001047354.1 or L092_RS0119580)
   Rhea 22411; KEGG R01658; MetaNetX MNXR97512

2. Geranyltranstransferase, EC 2.5.1.10
   Geranyl diphosphate + Isopentenyl diphosphate -> Farnesyl diphosphate + Diphosphate  (cytosol)
   Genes: (unknown gene and (L092_RS0111260 or WP_000348074.1) and unknown gene and (L092_RS0119580 or WP_001047354.1)) or (WP_000348074.1 or L092_RS0111260)
   Rhea 19364; KEGG R02003; MetaNetX MNXR99634

3. Farnesyltranstransferase, EC 2.5.1.29
   Farnesyl diphosphate + Isopentenyl diphosphate -> 2-trans,6-trans,10-trans-geranylgeranyl diphosphate(3-) + Diphosphate  (cytosol)
   Genes: L092_RS0119580 or WP_001047354.1
   MetaNetX MNXR55435

4. Farnesyltranstransferase (Trans, Trans, Cis-Geranylgeranyl Diphosphate-Generating), EC 2.5.1.-
   Farnesyl diphosphate + Isopentenyl diphosphate -> Diphosphate + trans,trans,cis-Geranylgeranyl diphosphate  (cytosol)
   Genes: L092_RS0116315
   MetaNetX MNXR99666

5. Squalene epoxidase (nad[c])
   proton + Nicotinamide adenine dinucleotide - reduced + O2 + squalene -> (S)-2,3-epoxysqualene + Water + Nicotinamide adenine dinucleotide  (cytosol)
   Genes: WP_000826818.1
   MetaNetX MNXR4898

Genes: L092_RS0111260, WP_000348074.1, WP_001047354.1, L092_RS0119580, L092_RS0116315, WP_000826818.1

Subsystem: Cholesterol metabolism